Cardiolipin Biosynthesis CL(22:5(7Z,10Z,13Z,16Z,19Z)/18:1(9Z)/20:3(11Z,14Z,17Z)/16:1(9Z)) (SMP0322235)

Organism: Mus musculus
Category: Metabolite Pathway / Metabolic

Description:
Cardiolipin (CL) is an important component of the inner mitochondrial membrane where it constitutes about 20% of the total lipid composition. It is essential for the optimal function of numerous enzymes that are involved in mitochondrial energy metabolism (Wikipedia). Cardiolipin biosynthesis occurs mainly in the mitochondria, but there also exists an alternative synthesis route for CDP-diacylglycerol that takes place in the endoplasmic reticulum. This second route may supplement this pathway. All membrane-localized enzymes are coloured dark green in the image. First, dihydroxyacetone phosphate (or glycerone phosphate) from glycolysis is used by the cytosolic enzyme glycerol-3-phosphate dehydrogenase [NAD(+)] to synthesize sn-glycerol 3-phosphate. Second, the mitochondrial outer membrane enzyme glycerol-3-phosphate acyltransferase esterifies an acyl-group to the sn-1 position of sn-glycerol 3-phosphate to form 1-acyl-sn-glycerol 3-phosphate (lysophosphatidic acid or LPA). Third, the enzyme 1-acyl-sn-glycerol-3-phosphate acyltransferase converts LPA into phosphatidic acid (PA or 1,2-diacyl-sn-glycerol 3-phosphate) by esterifying an acyl-group to the sn-2 position of the glycerol backbone. PA is then transferred to the inner mitochondrial membrane to continue cardiolipin synthesis. Fourth, magnesium-dependent phosphatidate cytidylyltransferase catalyzes the conversion of PA into CDP-diacylglycerol. Fifth, CDP-diacylglycerol--glycerol-3-phosphate 3-phosphatidyltransferase synthesizes phosphatidylglycerophosphate (PGP). Sixth, phosphatidylglycerophosphatase and protein-tyrosine phosphatase dephosphorylates PGP to form phosphatidylglycerol (PG). Last, cardiolipin synthase catalyzes the synthesis of cardiolipin by transferring a phosphatidyl group from a second CDP-diacylglycerol to PG. It requires a divalent metal cation cofactor.

Proteins:
Glycerol-3-phosphate dehydrogenase [NAD(+)], cytoplasmic (Gpd1, P13707); Glycerol-3-phosphate dehydrogenase [NAD(+)], cytoplasmic (Gpd1, Q5DTS5); 1-Acyl-sn-glycerol-3-phosphate acyltransferase epsilon (Agpat5, Q9D1E8); 1-acyl-sn-glycerol-3-phosphate acyltransferase epsilon (Agpat5, Q8CGN6); Phosphatidate cytidylyltransferase 2 (Cds2, Q99L43); Phosphatidate cytidylyltransferase 2 (Cds2, Q6NSU1); CDP-diacylglycerol--glycerol-3-phosphate 3-phosphatidyltransferase, mitochondrial (Pgs1, Q8BHF7); CDP-diacylglycerol--glycerol-3-phosphate 3-phosphatidyltransferase, mitochondrial (Pgs1, Q8R4R7); Phosphatidylglycerophosphatase and protein-tyrosine phosphatase 1 (Ptpmt1, Q66GT5); Phosphatidylglycerophosphatase and protein-tyrosine phosphatase 1 (Ptpmt1, Q9D622); Glycerol-3-phosphate acyltransferase; Cardiolipin synthase

Genes in the diagram:
Gpam, Crls1

Metabolites:
CDP-DG(22:5(7Z,10Z,13Z,16Z,19Z)/18:1(9Z)); Clupanodonoyl-CoA; Coenzyme A; Cytidine monophosphate; Cytidine triphosphate; Dihydroxyacetone phosphate; Glycerol 3-phosphate; Hydrogen Ion; LysoPA(22:5(7Z,10Z,13Z,16Z,19Z)/0:0); NAD; NADH; Oleoyl-CoA; PA(22:5(7Z,10Z,13Z,16Z,19Z)/18:1(9Z)); PG(16:0/16:0); PGP(22:5(7Z,10Z,13Z,16Z,19Z)/18:1(9Z)); Phosphate; Pyrophosphate; Water

Reactions among these elements:
1. Dihydroxyacetone phosphate + NADH => Glycerol 3-phosphate + NAD; catalyst: Glycerol-3-phosphate dehydrogenase [NAD(+)], cytoplasmic (Gpd1)
2. Clupanodonoyl-CoA + Glycerol 3-phosphate => Coenzyme A + LysoPA(22:5(7Z,10Z,13Z,16Z,19Z)/0:0); catalyst: Glycerol-3-phosphate acyltransferase (Gpam)
3. LysoPA(22:5(7Z,10Z,13Z,16Z,19Z)/0:0) + Oleoyl-CoA => PA(22:5(7Z,10Z,13Z,16Z,19Z)/18:1(9Z)) + Coenzyme A; catalyst: 1-Acyl-sn-glycerol-3-phosphate acyltransferase epsilon (Agpat5)
4. Cytidine triphosphate + PA(22:5(7Z,10Z,13Z,16Z,19Z)/18:1(9Z)) => Pyrophosphate + CDP-DG(22:5(7Z,10Z,13Z,16Z,19Z)/18:1(9Z)); catalyst: Phosphatidate cytidylyltransferase 2 (Cds2)
5. CDP-DG(22:5(7Z,10Z,13Z,16Z,19Z)/18:1(9Z)) + Glycerol 3-phosphate => PGP(22:5(7Z,10Z,13Z,16Z,19Z)/18:1(9Z)) + Cytidine monophosphate; catalyst: CDP-diacylglycerol--glycerol-3-phosphate 3-phosphatidyltransferase, mitochondrial (Pgs1)

References:
PMID 3027100, PMID 3755721, PMID 3015943, PMID 1721057, PMID 16682971, PMID 16141072